# Cardiolipin Biosynthesis CL(16:0/20:3(11Z,14Z,17Z)/16:0/20:3(11Z,14Z,17Z)) (SMP0207205)

Organism: Homo sapiens
Category: Metabolite Pathway / Metabolic

## Summary
Cardiolipin (CL) is an important component of the inner mitochondrial membrane where it constitutes about 20% of the total lipid composition. It is essential for the optimal function of numerous enzymes that are involved in mitochondrial energy metabolism (Wikipedia). Cardiolipin biosynthesis occurs mainly in the mitochondria, but there also exists an alternative synthesis route for CDP-diacylglycerol that takes place in the endoplasmic reticulum. This second route may supplement this pathway. All membrane-localized enzymes are coloured dark green in the image. First, dihydroxyacetone phosphate (or glycerone phosphate) from glycolysis is used by the cytosolic enzyme glycerol-3-phosphate dehydrogenase [NAD(+)] to synthesize sn-glycerol 3-phosphate. Second, the mitochondrial outer membrane enzyme glycerol-3-phosphate acyltransferase esterifies an acyl-group to the sn-1 position of sn-glycerol 3-phosphate to form 1-acyl-sn-glycerol 3-phosphate (lysophosphatidic acid or LPA). Third, the enzyme 1-acyl-sn-glycerol-3-phosphate acyltransferase converts LPA into phosphatidic acid (PA or 1,2-diacyl-sn-glycerol 3-phosphate) by esterifying an acyl-group to the sn-2 position of the glycerol backbone. PA is then transferred to the inner mitochondrial membrane to continue cardiolipin synthesis. Fourth, magnesium-dependent phosphatidate cytidylyltransferase catalyzes the conversion of PA into CDP-diacylglycerol. Fifth, CDP-diacylglycerol--glycerol-3-phosphate 3-phosphatidyltransferase synthesizes phosphatidylglycerophosphate (PGP). Sixth, phosphatidylglycerophosphatase and protein-tyrosine phosphatase dephosphorylates PGP to form phosphatidylglycerol (PG). Last, cardiolipin synthase catalyzes the synthesis of cardiolipin by transferring a phosphatidyl group from a second CDP-diacylglycerol to PG. It requires a divalent metal cation cofactor.

## Reactions among these elements
1. Dihydroxyacetone phosphate + NADH => Glycerol 3-phosphate + NAD; catalysed by Glycerol-3-phosphate dehydrogenase [NAD(+)], cytoplasmic (GPD1)

## Proteins
Glycerol-3-phosphate dehydrogenase [NAD(+)], cytoplasmic (GPD1, P21695); 1-Acyl-sn-glycerol-3-phosphate acyltransferase epsilon (AGPAT5, Q9NUQ2); Phosphatidate cytidylyltransferase 2 (CDS2, O95674); CDP-diacylglycerol--glycerol-3-phosphate 3-phosphatidyltransferase, mitochondrial (PGS1, Q32NB8); Phosphatidylglycerophosphatase and protein-tyrosine phosphatase 1 (PTPMT1, Q8WUK0); Cardiolipin synthase (CRLS1, Q9UJA2); Glycerol-3-phosphate acyltransferase

## Genes in the diagram
GPAM

## Metabolites
Coenzyme A; Cytidine monophosphate; Cytidine triphosphate; Dihydroxyacetone phosphate; Eicosatrienoyl-CoA; Glycerol 3-phosphate; Hydrogen Ion; LysoPA(16:0/0:0); NAD; NADH; PG(16:0/16:0); Phosphate; Pyrophosphate; Water

## References
PMID 16678169, PMID 21173190, PMID 22409430, PMID 18238778, PMID 24549054, PMID 7772607, PMID 14702039, PMID 17974005